Lysine degradation in Cutibacterium acnes subsp. defendens ATCC 11828
Subsystem of 1091045.3 (emmamglass/PATHGENN), a genome-scale metabolic model of Cutibacterium acnes subsp. defendens ATCC 11828. It holds 3 reactions and 2 genes.
The model file names no subsystems; reactions are grouped by the subsystem or pathway that their identifiers have in BiGG, VMH, KEGG or MetaCyc, so a group may be only a fragment of its pathway.
Gene identifiers with a prefix, such as pad:TIIST44_05005, appear to be sequence matches in KEGG and can belong to other species.

1. glutarate-semialdehyde:NAD+ oxidoreductase, EC 1.2.1.20
   5-Oxopentanoate + H2O + NAD <=> Glutarate + NADH + 2 H+  (cytosol)
   Genes: pad:TIIST44_05005

2. 2,5-Diaminohexanoate:NAD+ oxidoreductase (deaminating), EC 1.4.1.12
   2,5-Diaminohexanoate + H2O + NAD <=> 2-Amino-5-oxohexanoate + NADH + NH3 + H+  (cytosol)
   Genes: pad:TIIST44_04200

3. 2,5-Diaminohexanoate:NADP+ oxidoreductase (deaminating), EC 1.4.1.12
   H2O + NADP + 2,5-Diaminohexanoate <=> NADPH + NH3 + H+ + 2-Amino-5-oxohexanoate  (cytosol)
   Genes: pad:TIIST44_04200